Transport, extracellular in Enterococcus faecalis CH116 (part 2 of 2)
Subsystem of AGORA2 Enterococcus faecalis CH116, a genome-scale metabolic model of Enterococcus faecalis CH116, version 2.01. It holds 176 reactions and 194 genes.

82. Glycyl-L-phenylalanine transport via ABC system
   ATP [cytosol] + Glycylphenylalanine [extracellular space] + H2O [cytosol] → ADP [cytosol] + Glycylphenylalanine [cytosol] + H+ [cytosol] + phosphate [cytosol]
   Genes: (UMC_RS08430 or UMC_RS18705) or (UMC_RS08420 or UMC_RS18695) or (UMC_RS18710 or UMC_RS08425) or (UMC_RS09255 or UMC_RS12445 or UMC_RS08405 or UMC_RS08000 or UMC_RS16350 or UMC_RS18605 or UMC_RS18690 or UMC_RS04305 or UMC_RS18420 or UMC_RS11090 or UMC_RS06365)

83. Glycyl-L-proline transport via ABC system
   ATP [cytosol] + Glycylproline [extracellular space] + H2O [cytosol] → ADP [cytosol] + Glycylproline [cytosol] + H+ [cytosol] + phosphate [cytosol]
   Genes: (UMC_RS08430 or UMC_RS18705) or (UMC_RS18695 or UMC_RS08420) or (UMC_RS08425 or UMC_RS18710) or (UMC_RS18420 or UMC_RS11090 or UMC_RS06365 or UMC_RS12445 or UMC_RS09255 or UMC_RS08000 or UMC_RS08405 or UMC_RS16350 or UMC_RS18690 or UMC_RS18605 or UMC_RS04305)

84. Glycyl-L-tyrosine transport via ABC system
   ATP [cytosol] + Glycyl-L-tyrosine [extracellular space] + H2O [cytosol] → ADP [cytosol] + Glycyl-L-tyrosine [cytosol] + H+ [cytosol] + phosphate [cytosol]
   Genes: (UMC_RS08430 or UMC_RS18705) or (UMC_RS08420 or UMC_RS18695) or (UMC_RS08425 or UMC_RS18710) or (UMC_RS04305 or UMC_RS16350 or UMC_RS18605 or UMC_RS18690 or UMC_RS12445 or UMC_RS09255 or UMC_RS08405 or UMC_RS08000 or UMC_RS06365 or UMC_RS11090 or UMC_RS18420)

85. Glycine Reversible Transport via Proton Symport
   Glycine [extracellular space] + H+ [extracellular space] ⇌ Glycine [cytosol] + H+ [cytosol]
   Genes: 1158660.3.1115_7.peg

86. guanine transport in via proton symport
   Guanine [extracellular space] + H+ [extracellular space] → Guanine [cytosol] + H+ [cytosol]

87. H2O Transport via Diffusion
   H2O [extracellular space] ⇌ H2O [cytosol]

88. Heme transport via ABC system, EC 3.6.3.41
   ATP [cytosol] + H2O [cytosol] + Protoheme [extracellular space] → ADP [cytosol] + H+ [cytosol] + Protoheme [cytosol] + phosphate [cytosol]

89. Mercury (Hg+2) ABC transporter
   ATP [cytosol] + H2O [cytosol] + Hg2+ [cytosol] → ADP [cytosol] + H+ [cytosol] + Hg2+ [extracellular space] + phosphate [cytosol]
   Genes: UMC_RS08255 or UMC_RS15585 or UMC_RS10885 or UMC_RS07765

90. L-histidine reversible transport via proton symport
   H+ [extracellular space] + L-histidine [extracellular space] ⇌ H+ [cytosol] + L-histidine [cytosol]

91. Hydroxymethylpyrimidine transport via ABC
   4-Amino-5-hydroxymethyl-2-methylpyrimidine [extracellular space] + ATP [cytosol] + H2O [cytosol] → 4-Amino-5-hydroxymethyl-2-methylpyrimidine [cytosol] + ADP [cytosol] + H+ [cytosol] + phosphate [cytosol]
   Genes: 1158660.3.2590_28.peg or 1158660.3.2591_29.peg or 1158660.3.2592_26.peg

92. Hypoxanthine Transport
   Hypoxanthine [extracellular space] ⇌ Hypoxanthine [cytosol]
   Genes: UMC_RS09060 or UMC_RS18010

93. L-isoleucine reversible transport via proton symport
   H+ [extracellular space] + L-isoleucine [extracellular space] ⇌ H+ [cytosol] + L-isoleucine [cytosol]
   Genes: UMC_RS05020

94. Lactulose transport via proton symport
   H+ [extracellular space] + Lactulose [extracellular space] ⇌ H+ [cytosol] + Lactulose [cytosol]

95. Lactose transport via PEP:Pyr PTS, EC 2.8.3.1
   Lactose [extracellular space] + Phosphoenolpyruvate [cytosol] → Lactose 6-phosphate [cytosol] + Pyruvate [cytosol]
   Genes: UMC_RS06705 or UMC_RS06700 or UMC_RS06705

96. L-leucine reversible transport via proton symport
   H+ [extracellular space] + L-leucine [extracellular space] ⇌ H+ [cytosol] + L-leucine [cytosol]
   Genes: UMC_RS05020

97. L-lysine reversible transport via proton symport
   H+ [extracellular space] + L-lysine [extracellular space] ⇌ H+ [cytosol] + L-lysine [cytosol]
   Genes: 1158660.3.261_28.peg or 1158660.3.262_27.peg

98. L-Lactate Reversible Transport via Proton Symport
   H+ [extracellular space] + L-lactate [extracellular space] ⇌ H+ [cytosol] + L-lactate [cytosol]

99. maltohexaose transport via ABC system
   ATP [cytosol] + H2O [cytosol] + Maltohexaose [extracellular space] → ADP [cytosol] + H+ [cytosol] + Maltohexaose [cytosol] + phosphate [cytosol]
   Genes: UMC_RS10615 or UMC_RS10610 or UMC_RS10620

100. Maltotriose transport via ABC system, EC 3.6.3
   ATP [cytosol] + H2O [cytosol] + maltotriose [extracellular space] → ADP [cytosol] + H+ [cytosol] + maltotriose [cytosol] + phosphate [cytosol]
   Genes: UMC_RS10620 and UMC_RS10610 and unknown gene and UMC_RS10615

101. maltose transport via ABC system, EC 3.6.3.19
   ATP [cytosol] + H2O [cytosol] + Maltose [extracellular space] → ADP [cytosol] + H+ [cytosol] + Maltose [cytosol] + phosphate [cytosol]
   Genes: (UMC_RS14130 and UMC_RS14125 and UMC_RS14120) or UMC_RS08560 or (UMC_RS10610 and UMC_RS10615 and UMC_RS10620)

102. maltose transport via PEP:Pyr PTS
   Maltose [extracellular space] + Phosphoenolpyruvate [cytosol] → Maltose 6-phosphate [cytosol] + Pyruvate [cytosol]
   Genes: UMC_RS07515 and (UMC_RS04150 or UMC_RS08655) and (UMC_RS04150 or UMC_RS08655) and unknown gene

103. L-malate reversible transport via proton symport
   H+ [extracellular space] + L-malate [extracellular space] ⇌ H+ [cytosol] + L-malate [cytosol]

104. mannose transport via ABC transporter
   ATP [cytosol] + H2O [cytosol] + D-Mannose [extracellular space] → ADP [cytosol] + H+ [cytosol] + D-Mannose [cytosol] + phosphate [cytosol]

105. D-mannose transport via PEP:Pyr PTS
   D-Mannose [extracellular space] + Phosphoenolpyruvate [cytosol] → D-Mannose 6-phosphate [cytosol] + Pyruvate [cytosol]
   Genes: (UMC_RS19215 or UMC_RS13105 or UMC_RS04125) or ((UMC_RS13120 or UMC_RS04115) and unknown gene and UMC_RS07515 and (UMC_RS13115 or UMC_RS04110 or UMC_RS04115 or UMC_RS06205) and (UMC_RS13110 or UMC_RS04120 or UMC_RS19210))

106. L-methionyl-L-alanine transport via ABC system
   ATP [cytosol] + H2O [cytosol] + L-methionyl-L-alanine [extracellular space] → ADP [cytosol] + H+ [cytosol] + L-methionyl-L-alanine [cytosol] + phosphate [cytosol]
   Genes: (UMC_RS18705 or UMC_RS08430) or (UMC_RS08420 or UMC_RS18695) or (UMC_RS18710 or UMC_RS08425) or (UMC_RS06365 or UMC_RS18420 or UMC_RS11090 or UMC_RS18690 or UMC_RS18605 or UMC_RS16350 or UMC_RS04305 or UMC_RS08405 or UMC_RS08000 or UMC_RS09255 or UMC_RS12445)

107. D-methionine transport via ABC system
   ATP [cytosol] + H2O [cytosol] + D-Methionine [extracellular space] → ADP [cytosol] + H+ [cytosol] + D-Methionine [cytosol] + phosphate [cytosol]
   Genes: unknown gene and (UMC_RS19140 or UMC_RS15150 or UMC_RS13735) and (UMC_RS13740 or UMC_RS15155)

108. L-methionine S-oxide transport via ABC system
   ATP [cytosol] + H2O [cytosol] + L-Methionine Sulfoxide [extracellular space] → ADP [cytosol] + H+ [cytosol] + L-Methionine Sulfoxide [cytosol] + phosphate [cytosol]
   Genes: (UMC_RS13735 or UMC_RS19140 or UMC_RS15150) and (UMC_RS15155 or UMC_RS13740) and unknown gene

109. L-methionine R-oxide transport via ABC system
   ATP [cytosol] + H2O [cytosol] + L-methionine-R-sulfoxide [extracellular space] → ADP [cytosol] + H+ [cytosol] + L-methionine-R-sulfoxide [cytosol] + phosphate [cytosol]
   Genes: unknown gene and (UMC_RS15150 or UMC_RS19140 or UMC_RS13735) and (UMC_RS13740 or UMC_RS15155)

110. L-methionine transport via ABC system
   ATP [cytosol] + H2O [cytosol] + L-methionine [extracellular space] → ADP [cytosol] + H+ [cytosol] + L-methionine [cytosol] + phosphate [cytosol]
   Genes: 1158660.3.1112_23.peg or 1158660.3.1963_25.peg or 1158660.3.1965_23.peg or 1158660.3.1972_28.peg or 1158660.3.1974_26.peg or 1158660.3.2245_24.peg or 1158660.3.3033_25.peg or 1158660.3.3035_23.peg

111. Menaquinone Secretion/ Uptake (Menaquinone 8)
   Menaquinone 8 [cytosol] ⇌ Menaquinone 8 [extracellular space]

112. mannitol transport via PEP:Pyr PTS
   D-Mannitol [extracellular space] + Phosphoenolpyruvate [cytosol] → D-Mannitol 1-phosphate [cytosol] + Pyruvate [cytosol]
   Genes: unknown gene and (UMC_RS05955 or UMC_RS05975) and (UMC_RS05975 or UMC_RS05955) and (UMC_RS05965 or UMC_RS05980) and UMC_RS07515

113. manganese transport via ABC system, EC 3.6.3.35
   ATP [cytosol] + H2O [cytosol] + Mn2+ [extracellular space] → ADP [cytosol] + H+ [cytosol] + Mn2+ [cytosol] + phosphate [cytosol]
   Genes: (UMC_RS06985 or UMC_RS13710) and (UMC_RS06990 or UMC_RS13715) and unknown gene and (UMC_RS13705 or UMC_RS06980)

114. manganese transport in via proton symport
   H+ [extracellular space] + Mn2+ [extracellular space] → H+ [cytosol] + Mn2+ [cytosol]
   Genes: UMC_RS09240 or UMC_RS12885

115. Menaquinone 7 secretion
   Menaquinone 7 [cytosol] → Menaquinone 7 [extracellular space]

116. Transport of Thf, Extracellular
   5-Methyltetrahydrofolate [cytosol] → 5-Methyltetrahydrofolate [extracellular space]

117. Nicotinic acid transport in via ABC transporter
   ATP [cytosol] + H2O [cytosol] + Nicotinate [extracellular space] → ADP [cytosol] + H+ [cytosol] + Nicotinate [cytosol] + phosphate [cytosol]
   Genes: 1158660.3.950.peg

118. Sodium Proton Antiporter (H:Na Is 1:1)
   H+ [extracellular space] + Sodium [cytosol] ⇌ H+ [cytosol] + Sodium [extracellular space]
   Genes: (UMC_RS11405 or UMC_RS05435) or ((UMC_RS11405 or UMC_RS05435) and unknown gene)

119. Transport of Ammonium ion, EC 3.2.1.18
   Ammonium [extracellular space] ⇌ Ammonium [cytosol]

120. NMN permease
   NMN [extracellular space] → NMN [cytosol]
   Genes: 1158660.3.763_8.peg

121. O2 transport in via diffusion
   O2 [extracellular space] → O2 [cytosol]

122. Lead (Pb+2) ABC transporter
   ATP [cytosol] + H2O [cytosol] + Lead [cytosol] → ADP [cytosol] + H+ [cytosol] + Lead [extracellular space] + phosphate [cytosol]
   Genes: UMC_RS08255 or UMC_RS15585 or UMC_RS10885 or UMC_RS07765

123. pimelate transport via diffusion, reversible
   Pimelate [extracellular space] ⇌ Pimelate [cytosol]

124. phosphate transport via ABC system, EC 3.6.3.27
   ATP [cytosol] + H2O [cytosol] + phosphate [extracellular space] → ADP [cytosol] + H+ [cytosol] + 2 phosphate [cytosol]
   Genes: (UMC_RS12295 or UMC_RS12015) and UMC_RS12290 and UMC_RS12285 and (UMC_RS12280 or UMC_RS12275)

125. Transport of Orthophosphate, EC 3.2.1.18
   H+ [extracellular space] + phosphate [extracellular space] ⇌ H+ [cytosol] + phosphate [cytosol]
   Genes: UMC_RS14885

126. Pantothenate transport via ECF transporter
   ATP [cytosol] + H2O [cytosol] + (R)-Pantothenate [extracellular space] → ADP [cytosol] + H+ [cytosol] + phosphate [cytosol] + (R)-Pantothenate [cytosol]

127. Diphosphate export via proton symport
   H+ [cytosol] + Diphosphate [cytosol] → H+ [extracellular space] + Diphosphate [extracellular space]
   Genes: UMC_RS14885

128. L-proline transport via ABC system
   ATP [cytosol] + H2O [cytosol] + L-proline [extracellular space] → ADP [cytosol] + H+ [cytosol] + phosphate [cytosol] + L-proline [cytosol]
   Genes: UMC_RS07335 or UMC_RS07340

129. Putrescine-ABC transport, EC 3.6.3.31
   ATP [cytosol] + H2O [cytosol] + Putrescine [extracellular space] → ADP [cytosol] + H+ [cytosol] + phosphate [cytosol] + Putrescine [cytosol]
   Genes: (UMC_RS15720 or UMC_RS10025) and (UMC_RS13900 or UMC_RS10040 or UMC_RS15710) and unknown gene and (UMC_RS10030 or UMC_RS15715) and unknown gene and (UMC_RS10035 or UMC_RS15725) and unknown gene

130. Pyridoxamine transport via ECF transporter
   ATP [cytosol] + H2O [cytosol] + Pyridoxamine [extracellular space] → ADP [cytosol] + H+ [cytosol] + phosphate [cytosol] + Pyridoxamine [cytosol]

131. Pyridoxine transport via ECF transporter
   ATP [cytosol] + H2O [cytosol] + Pyridoxine [extracellular space] → ADP [cytosol] + H+ [cytosol] + phosphate [cytosol] + Pyridoxine [cytosol]

132. Pyridoxal transport via ECF transporter
   ATP [cytosol] + H2O [cytosol] + Pyridoxal [extracellular space] → ADP [cytosol] + H+ [cytosol] + phosphate [cytosol] + Pyridoxal [cytosol]

133. Ubiquinone-8 uptake via ABC transporter
   ATP [cytosol] + H2O [cytosol] + Ubiquinone-8 [extracellular space] → ADP [cytosol] + H+ [cytosol] + phosphate [cytosol] + Ubiquinone-8 [cytosol]

134. beta-glucuronidase reaction product export R406
   R406 [cytosol] → R406 [extracellular space]

135. R788 (Fostamatinib) transport in via proton symport
   H+ [extracellular space] + R788 (Fostamatinib) [extracellular space] → H+ [cytosol] + R788 (Fostamatinib) [cytosol]

136. riboflavin transport in via proton symport
   H+ [extracellular space] + Riboflavin [extracellular space] → H+ [cytosol] + Riboflavin [cytosol]
   Genes: UMC_RS11245

137. Postulated Transport Reaction
   Riboflavin [extracellular space] ⇌ Riboflavin [cytosol]
   Genes: 1158660.3.1368.peg

138. Riboflavin Transport (ATP Dependent)
   ATP [cytosol] + H2O [cytosol] + Riboflavin [extracellular space] → ADP [cytosol] + H+ [cytosol] + phosphate [cytosol] + Riboflavin [cytosol]
   Genes: 1158660.3.1469.peg

139. salicin transport via PEP:Pyr PTS
   Phosphoenolpyruvate [cytosol] + Salicin [extracellular space] → Pyruvate [cytosol] + Salicin 6-phosphate [cytosol]
   Genes: UMC_RS07515 and (UMC_RS11555 or UMC_RS15465 or UMC_RS05315 or UMC_RS14600 or UMC_RS04070) and (UMC_RS04070 or UMC_RS11555 or UMC_RS05315 or UMC_RS15465 or UMC_RS14600) and (UMC_RS15465 or UMC_RS05315 or UMC_RS14600 or UMC_RS11555 or UMC_RS04070) and unknown gene

140. D sorbitol transport via PEPPyr PTS
   Phosphoenolpyruvate [cytosol] + D-glucitol [extracellular space] → Pyruvate [cytosol] + D-Sorbitol 6-phosphate [cytosol]
   Genes: unknown gene and UMC_RS03850 and UMC_RS03860 and UMC_RS07515 and UMC_RS03855

141. L-serine reversible transport via proton symport
   H+ [extracellular space] + L-serine [extracellular space] ⇌ H+ [cytosol] + L-serine [cytosol]

142. sulfate transport in via proton symport
   H+ [extracellular space] + sulfate [extracellular space] ⇌ H+ [cytosol] + sulfate [cytosol]
   Genes: UMC_RS18245 or UMC_RS08475

143. spermidine transport via ABC system, EC 3.6.3.31
   ATP [cytosol] + H2O [cytosol] + Spermidine [extracellular space] → ADP [cytosol] + H+ [cytosol] + phosphate [cytosol] + Spermidine [cytosol]
   Genes: unknown genes and (UMC_RS10035 or UMC_RS15725) and (UMC_RS10025 or UMC_RS15720) and (UMC_RS13900 or UMC_RS10040 or UMC_RS15710) and unknown gene and (UMC_RS10030 or UMC_RS15715)

144. succinate transport via proton symport
   H+ [extracellular space] + Succinate [extracellular space] ⇌ H+ [cytosol] + Succinate [cytosol]

145. sucrose transport via PEP:Pyr PTS, EC 2.7.1.69
   Phosphoenolpyruvate [cytosol] + Sucrose [extracellular space] → Pyruvate [cytosol] + Sucrose 6-phosphate [cytosol]
   Genes: (UMC_RS06925 or UMC_RS14850 or UMC_RS11525) and UMC_RS07515 and (UMC_RS11525 or UMC_RS14850 or UMC_RS06925) and unknown gene

146. Tetrahydrofolate secretion
   5,6,7,8-Tetrahydrofolate [cytosol] → 5,6,7,8-Tetrahydrofolate [extracellular space]

147. thiamine transport via ABC system
   ATP [cytosol] + H2O [cytosol] + Thiamin [extracellular space] → ADP [cytosol] + H+ [cytosol] + phosphate [cytosol] + Thiamin [cytosol]
   Genes: 1158660.3.2894.peg

148. Thiamine Transport in via Proton Antiport
   H+ [cytosol] + Thiamin [extracellular space] ⇌ H+ [extracellular space] + Thiamin [cytosol]
   Genes: UMC_RS19440

149. L-threonine reversible transport via proton symport
   H+ [extracellular space] + L-threonine [extracellular space] ⇌ H+ [cytosol] + L-threonine [cytosol]

150. Trimethylamine N-oxide transport via proton symport, reversible
   H+ [extracellular space] + Trimethylamine N-oxide [extracellular space] ⇌ H+ [cytosol] + Trimethylamine N-oxide [cytosol]

151. Trimethylamine transport via proton symport, reversible
   H+ [extracellular space] + trimethylamine [extracellular space] ⇌ H+ [cytosol] + trimethylamine [cytosol]

152. trehalose transport via PEP:Pyr PTS, EC 2.7.1.69
   Phosphoenolpyruvate [cytosol] + Trehalose [extracellular space] → Pyruvate [cytosol] + alpha,alpha-Trehalose 6-phosphate [cytosol]
   Genes: UMC_RS07515 and UMC_RS14080 and unknown gene and UMC_RS14080

153. L-tryptophan reversible transport via proton symport
   H+ [extracellular space] + L-tryptophan [extracellular space] ⇌ H+ [cytosol] + L-tryptophan [cytosol]

154. Tyramine transport in via proton symport reversible
   H+ [extracellular space] + Tyramine [extracellular space] ⇌ H+ [cytosol] + Tyramine [cytosol]

155. L-tyrosine reversible transport via proton symport
   H+ [extracellular space] + L-tyrosine [extracellular space] ⇌ H+ [cytosol] + L-tyrosine [cytosol]
   Genes: 1158660.3.660.peg

156. uracil transport in via proton symport
   H+ [extracellular space] + uracil [extracellular space] → H+ [cytosol] + uracil [cytosol]
   Genes: UMC_RS19440 or UMC_RS12090

157. L-valine reversible transport via proton symport
   H+ [extracellular space] + L-valine [extracellular space] ⇌ H+ [cytosol] + L-valine [cytosol]
   Genes: UMC_RS05020

158. xanthine transport in via proton symport
   H+ [extracellular space] + Xanthine [extracellular space] → H+ [cytosol] + Xanthine [cytosol]
   Genes: 1158660.3.2080.peg

159. zinc transport via ABC system, EC 3.6.3.5
   ATP [cytosol] + H2O [cytosol] + Zinc [extracellular space] → ADP [cytosol] + H+ [cytosol] + phosphate [cytosol] + Zinc [cytosol]
   Genes: UMC_RS04280 and UMC_RS04270 and (UMC_RS07880 or UMC_RS04275)

160. Major Facilitator (Mfs) Tcdb:2.A.18.6.3
   L-glutamate [extracellular space] + Sodium [extracellular space] → L-glutamate [cytosol] + Sodium [cytosol]
   Genes: UMC_RS05865

161. Major Facilitator(MFS) TCDB:2.A.1.14.6
   Chloride [extracellular space] ⇌ Chloride [cytosol]
   Genes: UMC_RS18260

162. 7-Aminoclonazepam transport, reversible, hypothetical reaction
   7-Aminoclonazepam [extracellular space] ⇌ 7-Aminoclonazepam [cytosol]

163. 7-Amino Nitrozepam transport, reversible, hypothetical reaction
   7-Amino Nitrozepam [extracellular space] ⇌ 7-Amino Nitrozepam [cytosol]

164. Chloramphenicol transport, reversible, hypothetical reaction
   Chloramphenicol [extracellular space] ⇌ Chloramphenicol [cytosol]

165. Clonazepam transport, reversible, hypothetical reaction
   Clonazepam [extracellular space] ⇌ Clonazepam [cytosol]

166. Nitrosochloramphenicol transport, reversible, hypothetical reaction
   Nitrosochloramphenicol [extracellular space] ⇌ Nitrosochloramphenicol [cytosol]

167. Nitrazepam transport, reversible, hypothetical reaction
   Nitrazepam, Benzalin, Neozepam [extracellular space] ⇌ Nitrazepam, Benzalin, Neozepam [cytosol]

168. Copper transport via ABC system, EC 3.6.3.4
   ATP [cytosol] + Cu2+ [extracellular space] + H2O [cytosol] → ADP [cytosol] + Cu2+ [cytosol] + H+ [cytosol] + phosphate [cytosol]
   Genes: UMC_RS05445 or UMC_RS10885 or UMC_RS08255 or UMC_RS15585 or UMC_RS07765

169. Copper export via ATPase, EC 3.6.3, 3.6.3.4
   ATP [cytosol] + Cu2+ [cytosol] + H2O [cytosol] → ADP [cytosol] + Cu2+ [extracellular space] + H+ [cytosol] + phosphate [cytosol]
   Genes: UMC_RS07765 or UMC_RS15585 or UMC_RS08255 or UMC_RS10885 or UMC_RS05445

170. potassium transport via uniport reversible (facilitated diffusion)
   potassium [extracellular space] ⇌ potassium [cytosol]

171. potassium proton antiporter irreversible
   H+ [extracellular space] + potassium [cytosol] → H+ [cytosol] + potassium [extracellular space]
   Genes: UMC_RS05430 or UMC_RS17615

172. ammonium transport out via K+ antiport
   potassium [cytosol] + Ammonium [extracellular space] → potassium [extracellular space] + Ammonium [cytosol]
   Genes: UMC_RS06915

173. magnesium transport via ABC system, EC 3.6.3.2
   ATP [cytosol] + H2O [cytosol] + magnesium [extracellular space] → ADP [cytosol] + H+ [cytosol] + magnesium [cytosol] + phosphate [cytosol]

174. magnesium transport in/out via permease (no H+)
   magnesium [cytosol] ⇌ magnesium [extracellular space]
   Genes: UMC_RS08790

175. D-ribose transport out via ABC system
   ATP [cytosol] + H2O [cytosol] + D-ribose [cytosol] → ADP [cytosol] + H+ [cytosol] + phosphate [cytosol] + D-ribose [extracellular space]
   Genes: unknown gene and UMC_RS18035 and unknown genes

176. D-ribose transport via ABC system, EC 3.6.3.17
   ATP [cytosol] + H2O [cytosol] + D-ribose [extracellular space] → ADP [cytosol] + H+ [cytosol] + phosphate [cytosol] + D-ribose [cytosol]
   Genes: unknown genes and UMC_RS18035 and unknown gene) or UMC_RS18030